Model_iJB785 (dwelkie/iJB785-Matlab-2016-PNAS): Glycogen and sucrose metabolism
Organism: Synechococcus elongatus PCC 7942 = FACHB-805
10 reactions and 13 genes.

1. Sucrose phosphate synthase (SPS), EC 2.4.1.14
   D-Fructose 6-phosphate + UDP-glucose -> UDP + Sucrose 6-phosphate + H+  (cytosol)
   Genes: Synpcc7942_0808

2. Sucrose-phosphate phosphatase (SPP), EC 3.1.3.24
   Sucrose 6-phosphate + H2O -> Orthophosphate + Sucrose  (cytosol)
   Genes: Synpcc7942_0808

3. Sucrose hydrolyzing enzyme (SUCR), EC 2.4.1.10, 2.4.1.4, 2.4.1.9
   H2O + Sucrose -> D-Fructose + D-Glucose  (cytosol)
   Genes: Synpcc7942_0397

4. Cellulose synthase (CELLSYN)
   D-Glucose + UDP-glucose -> UDP + H2O + H+ + Cellulose (beta-1,4-glucan)  (cytosol)
   Genes: Synpcc7942_1398 and Synpcc7942_0466 and Synpcc7942_2151

5. Glycogen synthase (linear extension of glycogen polymer) (GLCS3)
   Amylose + ADP-glucose -> ADP + H+ + 1,4-alpha-D-glucan  (cytosol)
   Genes: Synpcc7942_2518

6. Glycogen phosphorylase (GLCP2), EC 2.4.1.1
   Orthophosphate + 1,4-alpha-D-glucan -> D-Glucose 1-phosphate + Amylose  (cytosol)
   Genes: Synpcc7942_0244

7. Glucose-1-phosphate adenylyltransferase (GLGC), EC 2.7.7.27
   D-Glucose 1-phosphate + H+ + ATP -> Diphosphate + ADP-glucose  (cytosol)
   Genes: Synpcc7942_0603

8. Glycogen branching enzyme (GLCBRAN3)
   ADP-glucose + 1,4-alpha-D-glucan -> ADP + H+ + Glycogen  (cytosol)
   Genes: Synpcc7942_1085 or Synpcc7942_1889

9. Glycogen debranching enzyme (GLCDBRAN3)
   H2O + Glycogen -> D-Glucose + 1,4-alpha-D-glucan  (cytosol)
   Genes: Synpcc7942_0086 and Synpcc7942_1019

10. ADP-glucose diphosphatase (ADPGDP)
   H2O + ADP-glucose -> D-Glucose 1-phosphate + 2 H+ + AMP  (cytosol)
   Genes: Synpcc7942_2271

Genes: Synpcc7942_2518, Synpcc7942_0808, Synpcc7942_0244, Synpcc7942_1085, Synpcc7942_1889, Synpcc7942_0086, Synpcc7942_1019, Synpcc7942_0603, Synpcc7942_1398, Synpcc7942_0466, Synpcc7942_2151, Synpcc7942_2271, Synpcc7942_0397